bin26_SPAdes_re-assembly_contigs.fa_assembly.RAST.mdl (vicru93/Community-scale-metabolic-modelling-in-AD): Citrate cycle (TCA cycle)
Organism: an organism or community that the file does not name
7 reactions and 16 genes.
The model file names no subsystems; reactions are grouped by the subsystem or pathway that their identifiers have in BiGG, VMH, KEGG or MetaCyc, so a group may be only a fragment of its pathway.

reaction | equation | compartment | EC | gene rule | PMID
(S)-malate hydro-lyase (fumarate-forming) | L-Malate ⇌ H2O + Fumarate | cytosol | 4.2.1.2 | bin26_SPAdes_re-assembly_contigs.fa_assembly.RAST.CDS.1621 or bin26_SPAdes_re-assembly_contigs.fa_assembly.RAST.CDS.1909 | -
Isocitrate:NADP+ oxidoreductase (decarboxylating) | NADP + Isocitrate ⇌ NADPH + H+ + Oxalosuccinate | cytosol | 1.1.1.42 | bin26_SPAdes_re-assembly_contigs.fa_assembly.RAST.CDS.260 and bin26_SPAdes_re-assembly_contigs.fa_assembly.RAST.CDS.260_mRNA | -
oxalosuccinate carboxy-lyase (2-oxoglutarate-forming) | H+ + Oxalosuccinate → CO2 + 2-Oxoglutarate | cytosol | 1.1.1.42, 4.1.1.- | bin26_SPAdes_re-assembly_contigs.fa_assembly.RAST.CDS.260 and bin26_SPAdes_re-assembly_contigs.fa_assembly.RAST.CDS.260_mRNA | -
2-oxoglutarate:ferredoxin oxidoreductase (decarboxylating) | CoA + 2-Oxoglutarate + 2 Oxidizedferredoxin → CO2 + H+ + Succinyl-CoA + 2 Reducedferredoxin | cytosol | 1.2.7.3 | bin26_SPAdes_re-assembly_contigs.fa_assembly.RAST.CDS.1624 and bin26_SPAdes_re-assembly_contigs.fa_assembly.RAST.CDS.1625 and bin26_SPAdes_re-assembly_contigs.fa_assembly.RAST.CDS.1623 and bin26_SPAdes_re-assembly_contigs.fa_assembly.RAST.CDS.1626 | -
isocitrate hydro-lyase (cis-aconitate-forming) | Isocitrate ⇌ H2O + cis-Aconitate | cytosol | 4.2.1.3 | bin26_SPAdes_re-assembly_contigs.fa_assembly.RAST.CDS.259_mRNA and bin26_SPAdes_re-assembly_contigs.fa_assembly.RAST.CDS.259 | -
citrate hydro-lyase (cis-aconitate-forming) | Citrate ⇌ H2O + cis-Aconitate | cytosol | 4.2.1.3, 4.2.1.4 | bin26_SPAdes_re-assembly_contigs.fa_assembly.RAST.CDS.259_mRNA and bin26_SPAdes_re-assembly_contigs.fa_assembly.RAST.CDS.259 | -
acetyl-CoA:oxaloacetate C-acetyltransferase (thioester-hydrolysing) | H2O + Acetyl-CoA + Oxaloacetate → CoA + H+ + Citrate | cytosol | 2.3.3.1, 2.3.3.16, 4.1.3.7, 2.3.3.3 | bin26_SPAdes_re-assembly_contigs.fa_assembly.RAST.CDS.2750_mRNA and bin26_SPAdes_re-assembly_contigs.fa_assembly.RAST.CDS.1386 and bin26_SPAdes_re-assembly_contigs.fa_assembly.RAST.CDS.1386_mRNA and bin26_SPAdes_re-assembly_contigs.fa_assembly.RAST.CDS.439_mRNA and bin26_SPAdes_re-assembly_contigs.fa_assembly.RAST.CDS.2750 and bin26_SPAdes_re-assembly_contigs.fa_assembly.RAST.CDS.439 | -